AGORA2 Escherichia coli PA31: Tetrahydrobiopterin metabolism
Organism: Escherichia coli PA31
3 reactions and 2 genes.

1. 6, 7-Dihydropteridine Reductase, EC 1.5.1.34
   6,7-dihydrobiopterin + proton + Nicotinamide adenine dinucleotide - reduced → Nicotinamide adenine dinucleotide + 5,6,7,8-tetrahydrobiopterin  (cytosol)
   Genes: ECPA31_RS21685
   MetaNetX MNXR97436

2. GTP Cyclohydrolase I, EC 3.5.4.16
   GTP + Water → 7,8-dihydroneopterin 3-triphosphate(4-) + Formate + proton  (cytosol)
   Genes: 1005502.3.2824_1.peg
   Rhea 17476; KEGG R00424; MetaNetX MNXR100453

3. NADPH:6, 7-Dihydropteridine Oxidoreductase Ec:1.5.1.34
   6,7-dihydrobiopterin + proton + Nicotinamide adenine dinucleotide phosphate - reduced → Nicotinamide adenine dinucleotide phosphate + 5,6,7,8-tetrahydrobiopterin  (cytosol)
   Genes: ECPA31_RS21685
   MetaNetX MNXR105334

Genes: ECPA31_RS21685, 1005502.3.2824_1.peg